Generated by homology with MetaCyc database (JunGeng/Microbiota-D3): reductive acetyl coenzyme A pathway I (homoacetogenic bacteria)
Organism: Streptococcus vestibularis ATCC 49124
4 reactions and 3 genes.

1. formate--tetrahydrofolate ligase;formate:tetrahydrofolate ligase;formyltetrahydrofolate synthetase;formate:tetrahydropteroylpolyglutamate ligase;formate-tetrahydrofolate ligase (FORMATETHFLIG-RXN), EC 6.3.4.3
   ATP + formate + H4PteGlun <=> ADP + FORMYL-THF-GLU-N + phosphate  (system)
   Genes: WP_003097405.1

2. methenyl tetrahydrofolate cyclohydrolase;methenyltetrahydrofolate cyclohydrolase;5,10-methenyltetrahydrofolate 5-hydrolase (decyclizing);5,10-methenyl-tetrahydropteroyl-[gamma-Glu] 5-hydrolase (decyclizing) (METHENYLTHFCYCLOHYDRO-RXN), EC 3.5.4.9
   5-10-METHENYL-THF-GLU-N + H2O <=> FORMYL-THF-GLU-N + H+  (system)
   Genes: WP_003097586.1

3. 5,10-methylenetetrahydrofolate reductase;methylene tetrahydrofolate reductase (1.5.1.20-RXN), EC 1.5.1.20
   (-)CH2H4folate + NADH + H+ => 5-METHYL-THF-GLU-N + NAD+  (system)
   Genes: WP_003097409.1

4. NADP-dependent methylene tetrahydrofolate dehydrogenase;NADP+-dependent methylenetetrahydrofolate dehydrogenase;NADP-dependent methylenetetrahydrofolate dehydrogenase;5,10-methylenetetrahydrofolate:NADP+ oxidoreductase (METHYLENETHFDEHYDROG-NADP-RXN), EC 1.5.1.5
   (-)CH2H4folate + NADP+ <=> 5-10-METHENYL-THF-GLU-N + NADPH  (system)
   Genes: WP_003097586.1